Tyrosine, Tryptophan, and Phenylalanine Metabolism in Acinetobacter guillouiae NIPH 991
Subsystem of EMBL GEMs Acinetobacter guillouiae NIPH 991, a genome-scale metabolic model of Acinetobacter guillouiae NIPH 991. It holds 19 reactions and 25 genes.
The model file names no subsystems; reactions are grouped by the subsystem or pathway that their identifiers have in BiGG, VMH, KEGG or MetaCyc, so a group may be only a fragment of its pathway.

1. 3-deoxy-D-arabino-heptulosonate 7-phosphate synthetase, EC 2.5.1.54
   D-Erythrose 4-phosphate + H2O + Phosphoenolpyruvate → 2-Dehydro-3-deoxy-D-arabino-heptonate 7-phosphate + Phosphate  (cytosol)
   Genes: AS4_RS11970 or WP_004821733.1

2. 3-dehydroquinate synthase, EC 4.2.3.4
   2-Dehydro-3-deoxy-D-arabino-heptonate 7-phosphate → 3-Dehydroquinate + Phosphate  (cytosol)
   Genes: WP_004816671.1

3. 3-dehydroquinate dehydratase, irreversible, EC 4.2.1.10
   3-Dehydroquinate → 3-Dehydroshikimate + H2O  (cytosol)
   Genes: aroQ or WP_004819917.1

4. Shikimate dehydrogenase, EC 1.1.1.282
   3-Dehydroshikimate + H+ + NADPH ⇌ NADP+ + Shikimate  (cytosol)
   Genes: WP_004816824.1

5. Shikimate kinase, EC 2.7.1.71
   ATP + Shikimate → ADP + H+ + Shikimate 5-phosphate  (cytosol)
   Genes: aroK

6. 3-phosphoshikimate 1-carboxyvinyltransferase, EC 2.5.1.19
   Phosphoenolpyruvate + Shikimate 5-phosphate ⇌ 5-O-(1-Carboxyvinyl)-3-phosphoshikimate + Phosphate  (cytosol)
   Genes: WP_004822560.1

7. Chorismate synthase, EC 4.2.3.5
   5-O-(1-Carboxyvinyl)-3-phosphoshikimate → Chorismate + Phosphate  (cytosol)
   Genes: aroC

8. Anthranilate synthase, EC 4.1.3.27
   Chorismate + L-Glutamine → Anthranilate + L-Glutamate + H+ + Pyruvate  (cytosol)
   Genes: AS4_RS14415 and WP_004818504.1

9. Anthranilate phosphoribosyltransferase, EC 2.4.2.18
   Anthranilate + 5-Phospho-alpha-D-ribose 1-diphosphate → Diphosphate + N-(5-Phospho-D-ribosyl)anthranilate  (cytosol)
   Genes: trpD or WP_004820166.1

10. Phosphoribosylanthranilate isomerase (irreversible), EC 5.3.1.24
   N-(5-Phospho-D-ribosyl)anthranilate → 1-(2-Carboxyphenylamino)-1-deoxy-D-ribulose 5-phosphate  (cytosol)
   Genes: AS4_RS18670

11. Indole-3-glycerol-phosphate synthase, EC 4.1.1.48
   1-(2-Carboxyphenylamino)-1-deoxy-D-ribulose 5-phosphate + H+ → C'-(3-Indolyl)-glycerol 3-phosphate + CO2 + H2O  (cytosol)
   Genes: WP_004822705.1

12. Tryptophan synthase (indoleglycerol phosphate), EC 4.2.1.20
   C'-(3-Indolyl)-glycerol 3-phosphate + L-Serine → Glyceraldehyde 3-phosphate + H2O + L-Tryptophan  (cytosol)
   Genes: trpA and trpB

13. Tryptophan synthase (indoleglycerol phosphate), EC 4.2.1.20
   C'-(3-Indolyl)-glycerol 3-phosphate → Glyceraldehyde 3-phosphate + Indole  (cytosol)
   Genes: trpA

14. Tryptophan synthase (indole), EC 4.2.1.20
   Indole + L-Serine → H2O + L-Tryptophan  (cytosol)
   Genes: trpB or WP_004822230.1

15. Phenylalanine transaminase, EC 2.6.1.9
   2-Oxoglutarate + L-Phenylalanine ⇌ L-Glutamate + Phenylpyruvate  (cytosol)
   Genes: AS4_RS03375 or WP_004818326.1 or AS4_RS08315 or WP_004821001.1 or WP_004821490.1 or WP_004823444.1

16. Tyrosine transaminase, EC 2.6.1.1, 2.6.1.5, 2.6.1.57
   2-Oxoglutarate + L-Tyrosine ⇌ 3-(4-Hydroxyphenyl)pyruvate + L-Glutamate  (cytosol)
   Genes: WP_004818326.1 or AS4_RS08315 or WP_004821001.1 or WP_004821490.1

17. Chorismate mutase, EC 5.4.99.5
   Chorismate → Prephenate  (cytosol)
   Genes: pheA

18. Prephenate dehydrogenase, EC 1.3.1.12
   NAD+ + Prephenate → 3-(4-Hydroxyphenyl)pyruvate + CO2 + NADH  (cytosol)
   Genes: WP_004822560.1

19. Prephenate dehydratase, EC 4.2.1.91
   H+ + Prephenate → CO2 + H2O + Phenylpyruvate  (cytosol)
   Genes: pheA